KBase model GCF_000723165.1: Lysine biosynthesis
Organism: Janthinobacterium agaricidamnosum NBRC 102515 = DSM 9628
10 reactions and 8 genes.
The model file names no subsystems; reactions are grouped by the subsystem or pathway that their identifiers have in BiGG, VMH, KEGG or MetaCyc, so a group may be only a fragment of its pathway.

- 2-Oxoglutarate + L-2-Aminoadipate <-> L-Glutamate + 2-Oxoadipate in the cytosol. L-2-Aminoadipate:2-oxoglutarate aminotransferase (EC 2.6.1.39), encoded by GJA_RS06980.
- H2O + N-acetyl-LL-2,6-diaminopimelate <-> Acetate + LL-2,6-Diaminopimelate in the cytosol. N6-Acetyl-LL-2,6-diaminoheptanedioate amidohydrolase (EC 3.5.1.47), encoded by GJA_RS26155.
- LL-2,6-Diaminopimelate <-> meso-2,6-Diaminopimelate in the cytosol. LL-2,6-Diaminoheptanedioate 2-epimerase (EC 5.1.1.7), encoded by GJA_RS23395.
- ATP + meso-2,6-Diaminopimelate + UDP-N-acetylmuramoyl-L-alanyl-D-glutamate -> ADP + Phosphate + H+ + UDP-N-acetylmuramoyl-L-alanyl-D-gamma-glutamyl-meso-2-6-diaminopimelate in the cytosol. UDP-N-acetylmuramoyl-L-alanyl-D-glutamate:(L)-meso-2,6-diaminoheptanedioate gamma-ligase (ADP-forming) (EC 6.3.2.13), encoded by GJA_RS20790.
- ATP + Ala-Ala + UDP-N-acetylmuramoyl-L-alanyl-D-gamma-glutamyl-meso-2-6-diaminopimelate -> ADP + Phosphate + H+ + UDP-N-acetylmuramoyl-L-alanyl-D-glutamyl-6-carboxy-L-lysyl-D-alanyl- D-alanine in the cytosol. UDP-N-acetylmuramoyl-L-alanyl-D-glutamyl-meso-2,6-diaminoheptanedioate:D-alanyl-D-alanine ligase(ADP-forming) (EC 6.3.2.10, 6.3.2.15), no gene assigned.
- H+ + meso-2,6-Diaminopimelate -> CO2 + L-Lysine in the cytosol. meso-2,6-diaminoheptanedioate carboxy-lyase (L-lysine-forming) (EC 4.1.1.20), encoded by GJA_RS12440 and GJA_RS07170.
- H2O + N-Succinyl-L-2,6-diaminopimelate <-> Succinate + LL-2,6-Diaminopimelate in the cytosol. N-Succinyl-LL-2,6-diaminoheptanedioate amidohydrolase (EC 3.5.1.18), encoded by GJA_RS15180.
- L-2-Amino-6-oxopimelate -> H2O + H+ + tetrahydrodipicolinate in the cytosol. rxn03012 (EC 3.5.99.-), no gene assigned.
- CoA + N-Succinyl-L-2-amino-6-oxopimelate -> H2O + Succinyl-CoA + tetrahydrodipicolinate in the cytosol. Succinyl-CoA:2,3,4,5-tetrahydropyridine-2,6-dicarboxylate N-succinyltransferase (EC 2.3.1.117), encoded by GJA_RS15150.
- NADPH + H+ + Dihydrodipicolinate -> NADP + tetrahydrodipicolinate in the cytosol. 2,3,4,5-Tetrahydrodipicolinate:NADP+ oxidoreductase (EC 1.3.1.26), no gene assigned.

Genes: GJA_RS23395, GJA_RS06980, GJA_RS26155, GJA_RS20790, GJA_RS12440, GJA_RS07170, GJA_RS15150, GJA_RS15180